Klebsiella pneumoniae MGH 78578 (ModelSEED/ProjectNotebooks): Reactions with no subsystem (part 2 of 3)
Organism: Klebsiella pneumoniae subsp. pneumoniae MGH 78578
453 reactions and 278 genes.

- 2-Acyl-sn-glycero-3-phosphoethanolamine tetradecanoyl + H2O ⇌ Myristic acid + H+ + Glycerophosphoethanolamine in the cytosol. Lysophospholipase L2 (2-acylglycerophosphoethanolamine, n-C14:0) (EC 3.1.1.5), encoded by peg_4354.
- 2-Acyl-sn-glycero-3-phosphoethanolamine (n-C18:0) + H2O ⇌ ocdca_C18H35O2 + H+ + Glycerophosphoethanolamine in the cytosol. Lysophospholipase L2 (2-acylglycerophosphoethanolamine, n-C18:0), encoded by peg_4354.
- 2-Acyl-sn-glycero-3-phosphoethanolamine dodecanoyl + H2O ⇌ H+ + ddca + Glycerophosphoethanolamine in the cytosol. Lysophospholipase L2 (2-acylglycerophosphoethanolamine, n-C12:0) (EC 3.1.1.5), encoded by peg_4354.
- 2-Acyl-sn-glycero-3-phosphoethanolamine (n-C16:0) + H2O ⇌ H+ + Glycerophosphoethanolamine + Palmitate in the cytosol. Lysophospholipase L2 (2-acylglycerophosphoethanolamine, n-C16:0) (EC 3.1.1.5), encoded by peg_4354.
- H2O + 2-hexadecanoyl-sn-glycerol 3-phosphate ⇌ Glycerol-3-phosphate + H+ + Palmitate in the cytosol. Lysophospholipase L2 (2-acylglycerophosphotidate, n-C16:0) (EC 3.1.1.5), encoded by peg_4354.
- Palmitoyl-CoA + Glycerol-3-phosphate → 1-hexadecanoyl-sn-glycerol 3-phosphate + CoA in the cytosol. palmitoyl-glycerol-3-phosphate O-acyltransferase (EC 2.3.1.15), encoded by peg_4447 or peg_1105 or peg_3469.
- Palmitoyl-ACP + 1-hexadecanoyl-sn-glycerol 3-phosphate → 1,2-dihexadecanoyl-sn-glycerol 3-phosphate + ACP in the cytosol. 1-hexadecanoyl-sn-glycerol 3-phosphate O-acyltransferase (n-C16:0) (EC 2.3.1.51), encoded by peg_3440.
- CoA + Octodecanoyl-ACP ⇌ strcoa + ACP in the cytosol. stearyl-ACP:[acyl-carrier-protein] transferase (EC 2.3.1.3), encoded by peg_1564 or peg_1107.
- strcoa + 1-octadecanoyl-sn-glycerol 3-phosphate → CoA + 1,2-dioctadecanoyl-sn-glycerol 3-phosphate in the cytosol. stearoyl-1-acylglycerol-3-phosphate O-acyltransferase (EC 2.3.1.51), encoded by peg_3440.
- 1,2-dioctadecanoyl-sn-glycerol 3-phosphate + H2O ⇌ ocdca_C18H35O2 + H+ + 1-octadecanoyl-sn-glycerol 3-phosphate in the cytosol. Phospholipase A2 (phosphatidate, n-C18:0) (periplasm), encoded by peg_4349.
- H2O + phosphatidylethanolamine dioctadecanoyl ⇌ ocdca_C18H35O2 + 3 H+ + L-2-Lysophosphatidylethanolamine in the cytosol. Phospholipase A2 (phosphatidylethanolamine, n-C18:0) (periplasm), encoded by peg_4349.
- Phosphatidylglycerol dioctadecanoyl + H2O ⇌ ocdca_C18H35O2 + H+ + 2-Acyl-sn-glycero-3-phosphoglycerol octadecanoyl in the cytosol. Phospholipase A1 (phosphatidylglycerol, n-C18:0) (periplasm), encoded by peg_4349.
- H2O + phosphatidylethanolamine dioctadecanoyl ⇌ 2-Acyl-sn-glycero-3-phosphoethanolamine (n-C18:0) + ocdca_C18H35O2 + H+ in the cytosol. Phospholipase A1 (phosphatidylethanolamine, n-C18:0) (periplasm), encoded by peg_4349.
- 1,2-dioctadecanoyl-sn-glycerol 3-phosphate + H2O ⇌ 2-octadecanoyl-sn-glycerol 3-phosphate + ocdca_C18H35O2 + H+ in the cytosol. Phospholipase A1 (phosphatidate, n-C18:0) (periplasm), encoded by peg_4349.
- H2O + 2-Acyl-sn-glycero-3-phosphoglycerol octadecanoyl ⇌ Glycerophosphoglycerol + ocdca_C18H35O2 + H+ in the cytosol. Lysophospholipase L2 (2-acylglycerophosphoglycerol, n-C18:0), encoded by peg_4354.
- 1-Acyl-sn-glycero-3-phosphoglycerol octadecanoyl + H2O ⇌ Glycerophosphoglycerol + ocdca_C18H35O2 + H+ in the cytosol. Lysophospholipase L1 (2-acylglycerophosphoglycerol, n-C18:0) (periplasm), encoded by peg_4354.
- 2-Acyl-sn-glycero-3-phosphoglycerol octadec-11-enoyl + H2O ⇌ Glycerophosphoglycerol + H+ + octadecenoate in the cytosol. Lysophospholipase L2 (2-acylglycerophosphoglycerol, n-C18:1) (EC 3.1.1.5), encoded by peg_4354.
- H2O + 2-Acyl-sn-glycero-3-phosphoglycerol octadecanoyl ⇌ Glycerophosphoglycerol + ocdca + H+ in the cytosol. Lysophospholipase L2 (2-acylglycerophosphoglycerol, n-C18:0) (EC 3.1.1.5), encoded by peg_4354.
- 2-octadecanoyl-sn-glycerol 3-phosphate + H2O ⇌ ocdca + Glycerol-3-phosphate + H+ in the cytosol. Lysophospholipase L2 (2-acylglycerophosphotidate, n-C18:0) (EC 3.1.1.5), encoded by peg_4354.
- fa12coa + Glycerol-3-phosphate → CoA + 1-anteisoheptadecanoyl-sn-glycerol 3-phosphate in the cytosol. anteisoheptadecanoyl-glycerol-3-phosphate O-acyltransferase (EC 2.3.1.15), encoded by peg_4447 or peg_1105 or peg_3469.
- 2-hexadec-9-enoyl-sn-glycerol 3-phosphate + H2O ⇌ hexadecenoate + Glycerol-3-phosphate + H+ in the cytosol. Lysophospholipase L2 (2-acylglycerophosphotidate, n-C16:1) (EC 3.1.1.5), encoded by peg_4354.
- 2-octadec-11-enoyl-sn-glycerol 3-phosphate + H2O ⇌ Glycerol-3-phosphate + H+ + octadecenoate in the cytosol. Lysophospholipase L2 (2-acylglycerophosphotidate, n-C18:1) (EC 3.1.1.5), encoded by peg_4354.
- H2O + 2-tetradecanoyl-sn-glycerol 3-phosphate ⇌ Myristic acid + Glycerol-3-phosphate + H+ in the cytosol. Lysophospholipase L2 (2-acylglycerophosphotidate, n-C14:0) (EC 3.1.1.5), encoded by peg_4354.
- 2-dodecanoyl-sn-glycerol 3-phosphate + H2O ⇌ Glycerol-3-phosphate + H+ + ddca in the cytosol. Lysophospholipase L2 (2-acylglycerophosphotidate, n-C12:0) (EC 3.1.1.5), encoded by peg_4354.
- 2-tetradec-7-enoyl-sn-glycerol 3-phosphate + H2O ⇌ Glycerol-3-phosphate + H+ + tetradecenoate in the cytosol. Lysophospholipase L2 (2-acylglycerophosphotidate, n-C14:1) (EC 3.1.1.5), encoded by peg_4354.
- H2O + 1-octadecanoyl-sn-glycerol 3-phosphate ⇌ ocdca + Glycerol-3-phosphate + H+ in the cytosol. Lysophospholipase L1 (2-acylglycerophosphotidate, n-C18:0) (periplasm) (EC 3.1.1.5), encoded by peg_4354.
- H2O + 1-hexadec-9-enoyl-sn-glycerol 3-phosphate ⇌ hexadecenoate + Glycerol-3-phosphate + H+ in the cytosol. Lysophospholipase L1 (2-acylglycerophosphotidate, n-C16:1) (periplasm) (EC 3.1.1.5), encoded by peg_4354.
- 1-octadec-11-enoyl-sn-glycerol 3-phosphate + H2O ⇌ Glycerol-3-phosphate + H+ + octadecenoate in the cytosol. Lysophospholipase L1 (2-acylglycerophosphotidate, n-C18:1) (periplasm) (EC 3.1.1.5), encoded by peg_4354.
- Glycerol-3-phosphate + CDP-1,2-dihexadec-9-enoylglycerol ⇌ CMP + Phosphatidylglycerophosphate dihexadec-9-enoyl in the cytosol. Phosphatidylglycerol synthase (n-C16:1) (EC 2.7.8.5), encoded by peg_2422.
- Phosphatidylglycerophosphate dihexadec-9-enoyl + H2O → Phosphatidylglycerol dihexadec-9-enoyl + Phosphate + H+ in the cytosol. phosphatidylglycerol phosphate phosphatase (n-C16:1) (EC 3.1.3.27), encoded by peg_374.
- Phosphatidylglycerol dihexadec-9-enoyl + H2O ⇌ 2-Acyl-sn-glycero-3-phosphoglycerol hexadec-9-enoyl + hexadecenoate + H+ in the cytosol. Phospholipase A1 (phosphatidylglycerol, n-C16:1) (periplasm) (EC 3.1.1.32), encoded by peg_4349.
- 2-Acyl-sn-glycero-3-phosphoethanolamine hexadec-9-enoyl + H2O ⇌ hexadecenoate + H+ + Glycerophosphoethanolamine in the cytosol. Lysophospholipase L2 (2-acylglycerophosphoethanolamine, n-C16:1) (EC 3.1.1.5), encoded by peg_4354.
- H2O + 2-Acyl-sn-glycero-3-phosphoethanolamine tetradec-7-enoyl ⇌ H+ + Glycerophosphoethanolamine + tetradecenoate in the cytosol. Lysophospholipase L2 (2-acylglycerophosphoethanolamine, n-C14:1) (EC 3.1.1.5), encoded by peg_4354.
- 2-Acyl-sn-glycero-3-phosphoethanolamine (n-C18:0) + H2O ⇌ ocdca + H+ + Glycerophosphoethanolamine in the cytosol. Lysophospholipase L2 (2-acylglycerophosphoethanolamine, n-C18:0) (EC 3.1.1.5), encoded by peg_4354.
- 2-Acyl-sn-glycero-3-phosphoethanolamine octadec-11-enoyl + H2O ⇌ H+ + Glycerophosphoethanolamine + octadecenoate in the cytosol. Lysophospholipase L2 (2-acylglycerophosphoethanolamine, n-C18:1) (EC 3.1.1.5), encoded by peg_4354.
- H2O + 1-Acyl-sn-glycero-3-phosphoethanolamine tetradec-7-enoyl ⇌ H+ + Glycerophosphoethanolamine + tetradecenoate in the cytosol. Lysophospholipase L1 (2-acylglycerophosphoethanolamine, n-C14:1) (periplasm) (EC 3.1.1.5), encoded by peg_4354.
- 1-Acyl-sn-glycero-3-phosphoethanolamine tetradecanoyl + H2O ⇌ Myristic acid + H+ + Glycerophosphoethanolamine in the cytosol. Lysophospholipase L1 (2-acylglycerophosphoethanolamine, n-C14:0) (periplasm) (EC 3.1.1.5), encoded by peg_4354.
- H2O + 1-Acyl-sn-glycero-3-phosphoethanolamine hexadec-9-enoyl ⇌ hexadecenoate + H+ + Glycerophosphoethanolamine in the cytosol. Lysophospholipase L1 (2-acylglycerophosphoethanolamine, n-C16:1) (periplasm) (EC 3.1.1.5), encoded by peg_4354.
- H2O + 1-Acyl-sn-glycero-3-phosphoethanolamine hexadecanoyl ⇌ H+ + Glycerophosphoethanolamine + Palmitate in the cytosol. Lysophospholipase L1 (2-acylglycerophosphoethanolamine, n-C16:0) (periplasm) (EC 3.1.1.5), encoded by peg_4354.
- 2-Acyl-sn-glycero-3-phosphoglycerol hexadecanoyl + H2O ⇌ Glycerophosphoglycerol + H+ + Palmitate in the cytosol. Lysophospholipase L2 (2-acylglycerophosphoglycerol, n-C16:0) (EC 3.1.1.5), encoded by peg_4354.
- H2O + 1-Acyl-sn-glycero-3-phosphoglycerol hexadecanoyl ⇌ Glycerophosphoglycerol + H+ + Palmitate in the cytosol. Lysophospholipase L1 (2-acylglycerophosphoglycerol, n-C16:0) (periplasm) (EC 3.1.1.5), encoded by peg_4354.
- 1,2-dihexadecanoyl-sn-glycerol 3-phosphate + H2O ⇌ H+ + 2-hexadecanoyl-sn-glycerol 3-phosphate + Palmitate in the cytosol. Phospholipase A1 (phosphatidate, n-C16:0) (periplasm) (EC 3.1.1.32), encoded by peg_4349.
- 1,2-dihexadecanoyl-sn-glycerol 3-phosphate + H2O ⇌ 1-hexadecanoyl-sn-glycerol 3-phosphate + H+ + Palmitate in the cytosol. Phospholipase A2 (phosphatidate, n-C16:0) (periplasm) (EC 3.1.1.4), encoded by peg_4349.
- phosphatidylethanolamine dihexadecanoyl + H2O ⇌ H+ + 1-Acyl-sn-glycero-3-phosphoethanolamine hexadecanoyl + Palmitate in the cytosol. Phospholipase A2 (phosphatidylethanolamine, n-C16:0) (periplasm) (EC 3.1.1.4), encoded by peg_4349.
- phosphatidylethanolamine dihexadecanoyl + H2O ⇌ 2-Acyl-sn-glycero-3-phosphoethanolamine (n-C16:0) + H+ + Palmitate in the cytosol. Phospholipase A1 (phosphatidylethanolamine, n-C16:0) (periplasm) (EC 3.1.1.32), encoded by peg_4349.
- Phosphatidylglycerol dihexadecanoyl + H2O ⇌ 2-Acyl-sn-glycero-3-phosphoglycerol hexadecanoyl + H+ + Palmitate in the cytosol. Phospholipase A1 (phosphatidylglycerol, n-C16:0) (periplasm) (EC 3.1.1.32), encoded by peg_4349.
- Phosphatidylglycerol dihexadecanoyl + H2O ⇌ H+ + 1-Acyl-sn-glycero-3-phosphoglycerol hexadecanoyl + Palmitate in the cytosol. Phospholipase A2 (phosphatidylglycerol, n-C16:0) (periplasm) (EC 3.1.1.4), encoded by peg_4349.
- 1-hexadecanoyl-sn-glycerol 3-phosphate + Palmitoyl-CoA → CoA + 1,2-dihexadecanoyl-sn-glycerol 3-phosphate in the cytosol. palmitoyl-1-acylglycerol-3-phosphate O-acyltransferase (EC 2.3.1.51), encoded by peg_3440.
- 1,2-dihexadecanoyl-sn-glycerol 3-phosphate + CTP ⇌ CDP-1,2-dihexadecanoylglycerol + PPi in the cytosol. CDP-diacylglycerol synthetase (n-C16:0) (EC 2.7.7.41), encoded by peg_192.
- CDP-1,2-dihexadecanoylglycerol + L-Serine → phosphatidylserine dihexadecanoyl + CMP + H+ in the cytosol. Phosphatidylserine syntase (n-C16:0) (EC 2.7.8.8), encoded by peg_2916.
- phosphatidylserine dihexadecanoyl + 2 H+ ⇌ phosphatidylethanolamine dihexadecanoyl + CO2 in the cytosol. Phosphatidylserine decarboxylase (n-C16:0) (EC 4.1.1.65), encoded by peg_4574.
- CDP-1,2-dihexadecanoylglycerol + H2O → CMP + 1,2-dihexadecanoyl-sn-glycerol 3-phosphate in the cytosol. CDP-Diacylglycerol pyrophostatase (n-C16:0) (EC 3.6.1.26), encoded by peg_4047.
- ATP + 1,2-Diacyl-sn-glycerol dihexadecanoyl ⇌ ADP + 1,2-dihexadecanoyl-sn-glycerol 3-phosphate in the cytosol. diacylglycerol kinase (n-C16:0) (EC 2.7.1.107), encoded by peg_4448.
- CDP-1,2-dihexadecanoylglycerol + Glycerol-3-phosphate ⇌ CMP + Phosphatidylglycerophosphate dihexadecanoyl in the cytosol. Phosphatidylglycerol synthase (n-C16:0) (EC 2.7.8.5), encoded by peg_2422.
- Phosphatidylglycerophosphate dihexadecanoyl + H2O → Phosphatidylglycerol dihexadecanoyl + Phosphate + H+ in the cytosol. phosphatidylglycerol phosphate phosphatase (n-C16:0) (EC 3.1.3.27), encoded by peg_374.
- 2-Acyl-sn-glycero-3-phosphoglycerol hexadec-9-enoyl + H2O ⇌ Glycerophosphoglycerol + hexadecenoate + H+ in the cytosol. Lysophospholipase L2 (2-acylglycerophosphoglycerol, n-C16:1) (EC 3.1.1.5), encoded by peg_4354.
- 2-Acyl-sn-glycero-3-phosphoglycerol dodecanoyl + H2O ⇌ Glycerophosphoglycerol + H+ + ddca in the cytosol. Lysophospholipase L2 (2-acylglycerophosphoglycerol, n-C12:0) (EC 3.1.1.5), encoded by peg_4354.
- 1-Acyl-sn-glycero-3-phosphoglycerol dodecanoyl + H2O ⇌ Glycerophosphoglycerol + H+ + ddca in the cytosol. Lysophospholipase L1 (2-acylglycerophosphoglycerol, n-C12:0) (periplasm) (EC 3.1.1.5), encoded by peg_4354.
- 1-Acyl-sn-glycero-3-phosphoethanolamine dodecanoyl + H2O ⇌ H+ + ddca + Glycerophosphoethanolamine in the cytosol. Lysophospholipase L1 (2-acylglycerophosphoethanolamine, n-C12:0) (periplasm) (EC 3.1.1.5), encoded by peg_4354.
- H2O + L-2-Lysophosphatidylethanolamine ⇌ H+ + Glycerophosphoethanolamine + octadecenoate in the cytosol. Lysophospholipase L1 (2-acylglycerophosphoethanolamine, n-C18:1) (periplasm) (EC 3.1.1.5), encoded by peg_4354.
- H2O + 1-Acyl-sn-glycero-3-phosphoglycerol octadec-11-enoyl ⇌ Glycerophosphoglycerol + H+ + octadecenoate in the cytosol. Lysophospholipase L1 (2-acylglycerophosphoglycerol, n-C18:1) (periplasm) (EC 3.1.1.5), encoded by peg_4354.
- 2-Acyl-sn-glycero-3-phosphoglycerol tetradec-7-enoyl + H2O ⇌ Glycerophosphoglycerol + H+ + tetradecenoate in the cytosol. Lysophospholipase L2 (2-acylglycerophosphoglycerol, n-C14:1) (EC 3.1.1.5), encoded by peg_4354.
- 2-Acyl-sn-glycero-3-phosphoglycerol tetradecanoyl + H2O ⇌ Glycerophosphoglycerol + Myristic acid + H+ in the cytosol. Lysophospholipase L2 (2-acylglycerophosphoglycerol, n-C14:0) (EC 3.1.1.5), encoded by peg_4354.
- 1-Acyl-sn-glycero-3-phosphoglycerol octadecanoyl + H2O ⇌ Glycerophosphoglycerol + ocdca + H+ in the cytosol. Lysophospholipase L1 (2-acylglycerophosphoglycerol, n-C18:0) (periplasm) (EC 3.1.1.5), encoded by peg_4354.
- 1,2-dioctadecanoyl-sn-glycerol 3-phosphate + H2O ⇌ ocdca + 2-octadecanoyl-sn-glycerol 3-phosphate + H+ in the cytosol. Phospholipase A1 (phosphatidate, n-C18:0) (periplasm) (EC 3.1.1.32), encoded by peg_4349.
- 1,2-dioctadecanoyl-sn-glycerol 3-phosphate + H2O ⇌ ocdca + H+ + 1-octadecanoyl-sn-glycerol 3-phosphate in the cytosol. Phospholipase A2 (phosphatidate, n-C18:0) (periplasm) (EC 3.1.1.4), encoded by peg_4349.
- H2O + phosphatidylethanolamine dioctadecanoyl ⇌ 2-Acyl-sn-glycero-3-phosphoethanolamine (n-C18:0) + ocdca + H+ in the cytosol. Phospholipase A1 (phosphatidylethanolamine, n-C18:0) (periplasm) (EC 3.1.1.32), encoded by peg_4349.
- Phosphatidylglycerol dioctadecanoyl + H2O ⇌ ocdca + H+ + 2-Acyl-sn-glycero-3-phosphoglycerol octadecanoyl in the cytosol. Phospholipase A1 (phosphatidylglycerol, n-C18:0) (periplasm) (EC 3.1.1.32), encoded by peg_4349.
- H2O + phosphatidylethanolamine dioctadecanoyl ⇌ ocdca + 3 H+ + L-2-Lysophosphatidylethanolamine in the cytosol. Phospholipase A2 (phosphatidylethanolamine, n-C18:0) (periplasm) (EC 3.1.1.4), encoded by peg_4349.
- Phosphatidylglycerol dioctadecanoyl + H2O ⇌ 1-Acyl-sn-glycero-3-phosphoglycerol octadecanoyl + ocdca + H+ in the cytosol. Phospholipase A2 (phosphatidylglycerol, n-C18:0) (periplasm) (EC 3.1.1.4), encoded by peg_4349.
- Phosphatidylglycerol dioctadecanoyl + H2O ⇌ 1-Acyl-sn-glycero-3-phosphoglycerol octadecanoyl + ocdca_C18H35O2 + H+ in the cytosol. Phospholipase A2 (phosphatidylglycerol, n-C18:0) (periplasm), encoded by peg_4349.
- H+ + H2O + L-2-Lysophosphatidylethanolamine → ocdca_C18H35O2 + Glycerophosphoethanolamine in the cytosol. Lysophospholipase L1 (2-acylglycerophosphoethanolamine, n-C18:0) (periplasm), encoded by peg_4354.
- H+ + H2O + L-2-Lysophosphatidylethanolamine → ocdca + Glycerophosphoethanolamine in the cytosol. Lysophospholipase L1 (2-acylglycerophosphoethanolamine, n-C18:0) (periplasm) (EC 3.1.1.5), encoded by peg_4354.
- H2O + phosphatidylethanolamine dioctadec-11-enoyl ⇌ H+ + L-2-Lysophosphatidylethanolamine + octadecenoate in the cytosol. Phospholipase A2 (phosphatidylethanolamine, n-C18:1) (periplasm) (EC 3.1.1.4), encoded by peg_4349.
- 1,2-dioctadec-11-enoyl-sn-glycerol 3-phosphate + H2O ⇌ 2-octadec-11-enoyl-sn-glycerol 3-phosphate + H+ + octadecenoate in the cytosol. Phospholipase A1 (phosphatidate, n-C18:1) (periplasm) (EC 3.1.1.32), encoded by peg_4349.
- 1,2-dioctadec-11-enoyl-sn-glycerol 3-phosphate + H2O ⇌ 1-octadec-11-enoyl-sn-glycerol 3-phosphate + H+ + octadecenoate in the cytosol. Phospholipase A2 (phosphatidate, n-C18:1) (periplasm) (EC 3.1.1.4), encoded by peg_4349.
- H2O + phosphatidylethanolamine dioctadec-11-enoyl ⇌ 2-Acyl-sn-glycero-3-phosphoethanolamine octadec-11-enoyl + H+ + octadecenoate in the cytosol. Phospholipase A1 (phosphatidylethanolamine, n-C18:1) (periplasm) (EC 3.1.1.32), encoded by peg_4349.
- H2O + Phosphatidylglycerol dioctadec-11-enoyl ⇌ 2-Acyl-sn-glycero-3-phosphoglycerol octadec-11-enoyl + H+ + octadecenoate in the cytosol. Phospholipase A1 (phosphatidylglycerol, n-C18:1) (periplasm) (EC 3.1.1.32), encoded by peg_4349.
- H2O + Phosphatidylglycerol dioctadec-11-enoyl ⇌ H+ + 1-Acyl-sn-glycero-3-phosphoglycerol octadec-11-enoyl + octadecenoate in the cytosol. Phospholipase A2 (phosphatidylglycerol, n-C18:1) (periplasm) (EC 3.1.1.4), encoded by peg_4349.
- ATP + CoA + H+ + octadecenoate → PPi + AMP + Octadecenoyl-CoA in the cytosol. fatty-acid--CoA ligase (octadecenoate), encoded by peg_2334.
- Octadecenoyl-ACP + 1-octadec-11-enoyl-sn-glycerol 3-phosphate → 1,2-dioctadec-11-enoyl-sn-glycerol 3-phosphate + ACP in the cytosol. 1-octadec-7-enoyl-sn-glycerol 3-phosphate O-acyltransferase (n-C18:1) (EC 2.3.1.51), encoded by peg_3440.
- Isobutyryl-CoA + ACP ⇌ CoA + isobutyryl-ACP in the cytosol. 2-methylpropionyl-CoA:[acyl-carrier-protein] transferase (EC 2.3.1.0), encoded by peg_1564 or peg_1107.
- isobutyryl-ACP + Malonyl-acyl-carrierprotein- + H+ → 4-methyl-3-oxo-pentanoyl-ACP + CO2 + ACP in the cytosol. 2-methylpropionyl-ACP:malonyl-[acyl-carrier-protein] C-acyltransferase (decarboxylating) (EC 2.3.1.0), encoded by peg_1110 and peg_1106.
- 4-methyl-3-oxo-pentanoyl-ACP + H+ + NADPH ⇌ 4-methyl-3-hydroxy-pentanoyl-ACP + NADP in the cytosol. 4-methyl-3-oxo-pentanoyl-ACP:NADP+ oxidoreductase (EC 1.1.1.0), encoded by peg_1712 or peg_841 or peg_1108.
- 4-methyl-3-hydroxy-pentanoyl-ACP ⇌ 4-methyl-trans-pent-2-enoyl-ACP + H2O in the cytosol. 4-methyl-3-hydroxy-pentanoyl-ACP hydro-lyase (EC 4.2.1.0), encoded by peg_197.
- 4-methyl-trans-pent-2-enoyl-ACP + NADH + H+ → 4-methyl-pentanoyl-ACP + NAD in the cytosol. 4-methyl-trans-pent-2-enoyl-ACP:NAD+ oxidoreductase (A-specific) (EC 1.3.1.0), encoded by peg_1308.
- 4-methyl-pentanoyl-ACP + Malonyl-acyl-carrierprotein- + H+ → CO2 + 6-methyl-3-oxo-heptanoyl-ACP + ACP in the cytosol. 4-methyl-pentanoyl-ACP:malonyl-[acyl-carrier-protein] C-acyltransferase (decarboxylating) (EC 2.3.1.0), encoded by peg_1110 and peg_1106.
- H+ + NADPH + 6-methyl-3-oxo-heptanoyl-ACP ⇌ NADP + 6-methyl-3-hydroxy-heptanoyl-ACP in the cytosol. 6-methyl-3-oxo-heptanoyl-ACP:NADP+ oxidoreductase (EC 1.1.1.0), encoded by peg_1712 or peg_841 or peg_1108.
- 6-methyl-3-hydroxy-heptanoyl-ACP ⇌ 6-methyl-trans-hept-2-enoyl-ACP + H2O in the cytosol. 6-methyl-3-hydroxy-heptanoyl-ACP hydro-lyase (EC 4.2.1.0), encoded by peg_197.
- 6-methyl-trans-hept-2-enoyl-ACP + NADH + H+ → 6-methyl-heptanoyl-ACP + NAD in the cytosol. 6-methyl-trans-hept-2-enoyl-ACP:NAD+ oxidoreductase (A-specific) (EC 1.3.1.0), encoded by peg_1308.
- 6-methyl-heptanoyl-ACP + Malonyl-acyl-carrierprotein- + H+ → 8-methyl-3-oxo-nonanoyl-ACP + CO2 + ACP in the cytosol. 6-methyl-heptanoyl-ACP:malonyl-[acyl-carrier-protein] C-acyltransferase (decarboxylating) (EC 2.3.1.0), encoded by peg_1110 and peg_1106.
- 8-methyl-3-oxo-nonanoyl-ACP + H+ + NADPH ⇌ NADP + 8-methyl-3-hydroxy-nonanoyl-ACP in the cytosol. 8-methyl-3-oxo-nonanoyl-ACP:NADP+ oxidoreductase (EC 1.1.1.0), encoded by peg_1712 or peg_841 or peg_1108.
- 8-methyl-3-hydroxy-nonanoyl-ACP ⇌ 8-methyl-trans-non-2-enoyl-ACP + H2O in the cytosol. 8-methyl-3-hydroxy-nonanoyl-ACP hydro-lyase (EC 4.2.1.0), encoded by peg_197.
- 8-methyl-trans-non-2-enoyl-ACP + NADH + H+ → 8-methyl-nonanoyl-ACP + NAD in the cytosol. 8-methyl-trans-non-2-enoyl-ACP:NAD+ oxidoreductase (A-specific) (EC 1.3.1.0), encoded by peg_1308.
- 8-methyl-nonanoyl-ACP + Malonyl-acyl-carrierprotein- + H+ → CO2 + ACP + 10-methyl-3-oxo-undecanoyl-ACP in the cytosol. 8-methyl-nonanoyl-ACP:malonyl-[acyl-carrier-protein] C-acyltransferase (decarboxylating) (EC 2.3.1.0), encoded by peg_1110 and peg_1106.
- H+ + NADPH + 10-methyl-3-oxo-undecanoyl-ACP ⇌ NADP + 10-methyl-3-hydroxy-undecanoyl-ACP in the cytosol. 10-methyl-3-oxo-undecanoyl-ACP:NADP+ oxidoreductase (EC 1.1.1.0), encoded by peg_1712 or peg_841 or peg_1108.
- 10-methyl-3-hydroxy-undecanoyl-ACP ⇌ 10-methyl-trans-undec-2-enoyl-ACP + H2O in the cytosol. 10-methyl-3-hydroxy-undecanoyl-ACP hydro-lyase (EC 4.2.1.0), encoded by peg_197.
- 10-methyl-trans-undec-2-enoyl-ACP + NADH + H+ → NAD + 10-methyl-undecanoyl-ACP in the cytosol. 10-methyl-trans-undec-2-enoyl-ACP:NAD+ oxidoreductase (A-specific) (EC 1.3.1.0), encoded by peg_1308.
- Malonyl-acyl-carrierprotein- + H+ + 10-methyl-undecanoyl-ACP → 12-methyl-3-oxo-tridecanoyl-ACP + CO2 + ACP in the cytosol. 10-methyl-undecanoyl-ACP:malonyl-[acyl-carrier-protein] C-acyltransferase (decarboxylating) (EC 2.3.1.0), encoded by peg_1110 and peg_1106.
- 12-methyl-3-oxo-tridecanoyl-ACP + H+ + NADPH ⇌ 12-methyl-3-hydroxy-tridecanoyl-ACP + NADP in the cytosol. 12-methyl-3-oxo-tridecanoyl-ACP:NADP+ oxidoreductase (EC 1.1.1.0), encoded by peg_1712 or peg_841 or peg_1108.
- 12-methyl-3-hydroxy-tridecanoyl-ACP ⇌ H2O + 12-methyl-trans-tridec-2-enoyl-ACP in the cytosol. 12-methyl-3-hydroxy-tridecanoyl-ACP hydro-lyase (EC 4.2.1.0), encoded by peg_197.
- NADH + H+ + 12-methyl-trans-tridec-2-enoyl-ACP → 12-methyl-tridecanoyl-ACP + NAD in the cytosol. 12-methyl-trans-tridec-2-enoyl-ACP:NAD+ oxidoreductase (A-specific) (EC 1.3.1.0), encoded by peg_1308.
- Malonyl-acyl-carrierprotein- + 12-methyl-tridecanoyl-ACP + H+ → 14-methyl-3-oxo-pentadecanoyl-ACP + CO2 + ACP in the cytosol. 12-methyl-tridecanoyl-ACP:malonyl-[acyl-carrier-protein] C-acyltransferase (decarboxylating) (EC 2.3.1.0), encoded by peg_1110 and peg_1106.
- 14-methyl-3-oxo-pentadecanoyl-ACP + H+ + NADPH ⇌ NADP + 14-methyl-3-hydroxy-pentadecanoyl-ACP in the cytosol. 14-methyl-3-oxo-pentadecanoyl-ACP:NADP+ oxidoreductase (EC 1.1.1.0), encoded by peg_1712 or peg_841 or peg_1108.
- 14-methyl-3-hydroxy-pentadecanoyl-ACP ⇌ 14-methyl-trans-pentadec-2-enoyl-ACP + H2O in the cytosol. 14-methyl-3-hydroxy-pentadecanoyl-ACP hydro-lyase (EC 4.2.1.0), encoded by peg_197.
- 14-methyl-trans-pentadec-2-enoyl-ACP + NADH + H+ → NAD + 14-methyl-pentadecanoyl-ACP in the cytosol. 14-methyl-trans-pentadec-2-enoyl-ACP:NAD+ oxidoreductase (A-specific) (EC 1.3.1.0), encoded by peg_1308.
- 1,2-dioctadec-11-enoyl-sn-glycerol 3-phosphate + CTP ⇌ CDP-1,2-dioctadec-11-enoylglycerol + PPi in the cytosol. CDP-diacylglycerol synthetase (n-C18:1) (EC 2.7.7.41), encoded by peg_192.
- CDP-1,2-dioctadec-11-enoylglycerol + L-Serine → CMP + phosphatidylserine dioctadec-11-enoyl + H+ in the cytosol. Phosphatidylserine syntase (n-C18:1) (EC 2.7.8.8), encoded by peg_2916.
- phosphatidylserine dioctadec-11-enoyl + 2 H+ ⇌ phosphatidylethanolamine dioctadec-11-enoyl + CO2 in the cytosol. Phosphatidylserine decarboxylase (n-C18:1) (EC 4.1.1.65), encoded by peg_4574.
- CDP-1,2-dioctadec-11-enoylglycerol + H2O → CMP + 1,2-dioctadec-11-enoyl-sn-glycerol 3-phosphate in the cytosol. CDP-Diacylglycerol pyrophostatase (n-C18:1) (EC 3.6.1.26), encoded by peg_4047.
- ATP + 1,2-Diacyl-sn-glycerol dioctadec-11-enoyl ⇌ ADP + 1,2-dioctadec-11-enoyl-sn-glycerol 3-phosphate in the cytosol. diacylglycerol kinase (n-C18:1) (EC 2.7.1.107), encoded by peg_4448.
- CDP-1,2-dioctadec-11-enoylglycerol + Glycerol-3-phosphate ⇌ Phosphatidylglycerophosphate dioctadec-11-enoyl + CMP in the cytosol. Phosphatidylglycerol synthase (n-C18:1) (EC 2.7.8.5), encoded by peg_2422.
- Phosphatidylglycerophosphate dioctadec-11-enoyl + H2O → Phosphate + H+ + Phosphatidylglycerol dioctadec-11-enoyl in the cytosol. phosphatidylglycerol phosphate phosphatase (n-C18:1) (EC 3.1.3.27), encoded by peg_374.
- Octadecanoyl-ACP + 1-octadecanoyl-sn-glycerol 3-phosphate → 1,2-dioctadecanoyl-sn-glycerol 3-phosphate + ACP in the cytosol. 1-octadecanoyl-sn-glycerol 3-phosphate O-acyltransferase (n-C18:0) (EC 2.3.1.51), encoded by peg_3440.
- 1,2-dioctadecanoyl-sn-glycerol 3-phosphate + CTP ⇌ CDP-1,2-dioctadecanoylglycerol + PPi in the cytosol. CDP-diacylglycerol synthetase (n-C18:0) (EC 2.7.7.41), encoded by peg_192.
- CDP-1,2-dioctadecanoylglycerol + L-Serine → CMP + phosphatidylserine dioctadecanoyl + H+ in the cytosol. Phosphatidylserine syntase (n-C18:0) (EC 2.7.8.8), encoded by peg_2916.
- phosphatidylserine dioctadecanoyl + 2 H+ ⇌ CO2 + phosphatidylethanolamine dioctadecanoyl in the cytosol. Phosphatidylserine decarboxylase (n-C18:0) (EC 4.1.1.65), encoded by peg_4574.
- CDP-1,2-dioctadecanoylglycerol + H2O → CMP + 1,2-dioctadecanoyl-sn-glycerol 3-phosphate in the cytosol. CDP-Diacylglycerol pyrophostatase (n-C18:0) (EC 3.6.1.26), encoded by peg_4047.
- ATP + 1,2-Diacyl-sn-glycerol dioctadecanoyl ⇌ 1,2-dioctadecanoyl-sn-glycerol 3-phosphate + ADP in the cytosol. diacylglycerol kinase (n-C18:0) (EC 2.7.1.107), encoded by peg_4448.
- CDP-1,2-dioctadecanoylglycerol + Glycerol-3-phosphate ⇌ CMP + Phosphatidylglycerophosphate dioctadecanoyl in the cytosol. Phosphatidylglycerol synthase (n-C18:0) (EC 2.7.8.5), encoded by peg_2422.
- Phosphatidylglycerophosphate dioctadecanoyl + H2O → Phosphatidylglycerol dioctadecanoyl + Phosphate + H+ in the cytosol. phosphatidylglycerol phosphate phosphatase (n-C18:0) (EC 3.1.3.27), encoded by peg_374.
- 1-Acyl-sn-glycero-3-phosphoglycerol tetradec-7-enoyl + H2O ⇌ Glycerophosphoglycerol + H+ + tetradecenoate in the cytosol. Lysophospholipase L1 (2-acylglycerophosphoglycerol, n-C14:1) (periplasm) (EC 3.1.1.5), encoded by peg_4354.
- 1-Acyl-sn-glycero-3-phosphoglycerol tetradecanoyl + H2O ⇌ Glycerophosphoglycerol + Myristic acid + H+ in the cytosol. Lysophospholipase L1 (2-acylglycerophosphoglycerol, n-C14:0) (periplasm) (EC 3.1.1.5), encoded by peg_4354.
- 1-Acyl-sn-glycero-3-phosphoglycerol hexadec-9-enoyl + H2O ⇌ Glycerophosphoglycerol + hexadecenoate + H+ in the cytosol. Lysophospholipase L1 (2-acylglycerophosphoglycerol, n-C16:1) (periplasm) (EC 3.1.1.5), encoded by peg_4354.
- 1,2-dihexadec-9-enoyl-sn-glycerol 3-phosphate + H2O ⇌ hexadecenoate + 2-hexadec-9-enoyl-sn-glycerol 3-phosphate + H+ in the cytosol. Phospholipase A1 (phosphatidate, n-C16:1) (periplasm) (EC 3.1.1.32), encoded by peg_4349.
- 1,2-dihexadec-9-enoyl-sn-glycerol 3-phosphate + H2O ⇌ hexadecenoate + H+ + 1-hexadec-9-enoyl-sn-glycerol 3-phosphate in the cytosol. Phospholipase A2 (phosphatidate, n-C16:1) (periplasm) (EC 3.1.1.4), encoded by peg_4349.
- phosphatidylethanolamine dihexadec-9enoyl + H2O ⇌ 2-Acyl-sn-glycero-3-phosphoethanolamine hexadec-9-enoyl + hexadecenoate + H+ in the cytosol. Phospholipase A1 (phosphatidylethanolamine, n-C16:1) (periplasm) (EC 3.1.1.32), encoded by peg_4349.
- phosphatidylethanolamine dihexadec-9enoyl + H2O ⇌ hexadecenoate + H+ + 1-Acyl-sn-glycero-3-phosphoethanolamine hexadec-9-enoyl in the cytosol. Phospholipase A2 (phosphatidylethanolamine, n-C16:1) (periplasm) (EC 3.1.1.4), encoded by peg_4349.
- Phosphatidylglycerol dihexadec-9-enoyl + H2O ⇌ hexadecenoate + 1-Acyl-sn-glycero-3-phosphoglycerol hexadec-9-enoyl + H+ in the cytosol. Phospholipase A2 (phosphatidylglycerol, n-C16:1) (periplasm) (EC 3.1.1.4), encoded by peg_4349.
- ATP + CoA + hexadecenoate + H+ → Hexadecenoyl-CoA + PPi + AMP in the cytosol. fatty-acid--CoA ligase (hexadecenoate), peroxisomal, encoded by peg_2334.
- Hexadecenoyl-ACP + 1-hexadec-9-enoyl-sn-glycerol 3-phosphate → 1,2-dihexadec-9-enoyl-sn-glycerol 3-phosphate + ACP in the cytosol. 1-hexadec-7-enoyl-sn-glycerol 3-phosphate O-acyltransferase (n-C16:1) (EC 2.3.1.51), encoded by peg_3440.
- 1,2-dihexadec-9-enoyl-sn-glycerol 3-phosphate + CTP ⇌ PPi + CDP-1,2-dihexadec-9-enoylglycerol in the cytosol. CDP-diacylglycerol synthetase (n-C16:1) (EC 2.7.7.41), encoded by peg_192.
- CDP-1,2-dihexadec-9-enoylglycerol + L-Serine → CMP + phosphatidylserine dihexadec-9-enoyl + H+ in the cytosol. Phosphatidylserine syntase (n-C16:1) (EC 2.7.8.8), encoded by peg_2916.
- phosphatidylserine dihexadec-9-enoyl + 2 H+ ⇌ phosphatidylethanolamine dihexadec-9enoyl + CO2 in the cytosol. Phosphatidylserine decarboxylase (n-C16:1) (EC 4.1.1.65), encoded by peg_4574.
- H2O + CDP-1,2-dihexadec-9-enoylglycerol → 1,2-dihexadec-9-enoyl-sn-glycerol 3-phosphate + CMP in the cytosol. CDP-Diacylglycerol pyrophostatase (n-C16:1) (EC 3.6.1.26), encoded by peg_4047.
- ATP + 1,2-Diacyl-sn-glycerol dihexadec-9-enoyl ⇌ 1,2-dihexadec-9-enoyl-sn-glycerol 3-phosphate + ADP in the cytosol. diacylglycerol kinase (n-C16:1) (EC 2.7.1.107), encoded by peg_4448.
- 1,2-ditetradecanoyl-sn-glycerol 3-phosphate + H2O ⇌ Myristic acid + H+ + 2-tetradecanoyl-sn-glycerol 3-phosphate in the cytosol. Phospholipase A1 (phosphatidate, n-C14:0) (periplasm) (EC 3.1.1.32), encoded by peg_4349.
- 1,2-ditetradecanoyl-sn-glycerol 3-phosphate + H2O ⇌ Myristic acid + 1-tetradecanoyl-sn-glycerol 3-phosphate + H+ in the cytosol. Phospholipase A2 (phosphatidate, n-C14:0) (periplasm) (EC 3.1.1.4), encoded by peg_4349.
- phosphatidylethanolamine ditetradecanoyl + H2O ⇌ Myristic acid + 1-Acyl-sn-glycero-3-phosphoethanolamine tetradecanoyl + H+ in the cytosol. Phospholipase A2 (phosphatidylethanolamine, n-C14:0) (periplasm) (EC 3.1.1.4), encoded by peg_4349.
- Phosphatidylglycerol ditetradecanoyl + H2O ⇌ Myristic acid + 2-Acyl-sn-glycero-3-phosphoglycerol tetradecanoyl + H+ in the cytosol. Phospholipase A1 (phosphatidylglycerol, n-C14:0) (periplasm) (EC 3.1.1.32), encoded by peg_4349.
- Phosphatidylglycerol ditetradecanoyl + H2O ⇌ Myristic acid + 1-Acyl-sn-glycero-3-phosphoglycerol tetradecanoyl + H+ in the cytosol. Phospholipase A2 (phosphatidylglycerol, n-C14:0) (periplasm) (EC 3.1.1.4), encoded by peg_4349.
- H2O + 1,2-ditetradec-7-enoyl-sn-glycerol 3-phosphate ⇌ 2-tetradec-7-enoyl-sn-glycerol 3-phosphate + H+ + tetradecenoate in the cytosol. Phospholipase A1 (phosphatidate, n-C14:1) (periplasm) (EC 3.1.1.32), encoded by peg_4349.
- phosphatidylethanolamine ditetradec-7-enoyl + H2O ⇌ H+ + tetradecenoate + 2-Acyl-sn-glycero-3-phosphoethanolamine tetradec-7-enoyl in the cytosol. Phospholipase A1 (phosphatidylethanolamine, n-C14:1) (periplasm) (EC 3.1.1.32), encoded by peg_4349.
- H2O + 1,2-ditetradec-7-enoyl-sn-glycerol 3-phosphate ⇌ 1-tetradec-7-enoyl-sn-glycerol 3-phosphate + H+ + tetradecenoate in the cytosol. Phospholipase A2 (phosphatidate, n-C14:1) (periplasm) (EC 3.1.1.4), encoded by peg_4349.
- phosphatidylethanolamine ditetradec-7-enoyl + H2O ⇌ H+ + 1-Acyl-sn-glycero-3-phosphoethanolamine tetradec-7-enoyl + tetradecenoate in the cytosol. Phospholipase A2 (phosphatidylethanolamine, n-C14:1) (periplasm) (EC 3.1.1.4), encoded by peg_4349.
- H2O + Phosphatidylglycerol ditetradec-7-enoyl ⇌ 2-Acyl-sn-glycero-3-phosphoglycerol tetradec-7-enoyl + H+ + tetradecenoate in the cytosol. Phospholipase A1 (phosphatidylglycerol, n-C14:1) (periplasm) (EC 3.1.1.32), encoded by peg_4349.
- H2O + Phosphatidylglycerol ditetradec-7-enoyl ⇌ 1-Acyl-sn-glycero-3-phosphoglycerol tetradec-7-enoyl + H+ + tetradecenoate in the cytosol. Phospholipase A2 (phosphatidylglycerol, n-C14:1) (periplasm) (EC 3.1.1.4), encoded by peg_4349.